filtered-Reactions.tbl (DriesClose/Validation-PaRMMoSaHN): L-asparagine biosynthesis III (tRNA-dependent)
Organism: an organism or community that the file does not name
5 reactions and 6 genes.

1. L-Glutamine amidohydrolase, EC 3.5.1.38, 3.5.1.2
   H2O + L-Glutamine => NH3 + L-Glutamate  (cytosol)
   Genes: NOEMGP_08795 or NOEMGP_22515

2. D-Glutamine amidohydrolase, EC 3.5.1.38, 3.5.1.2
   H2O + D-Glutamine => NH3 + D-Glutamate  (cytosol)
   Genes: NOEMGP_08795 or NOEMGP_22515

3. L-Aspartate:tRNA(Asp) ligase (AMP-forming), EC 6.1.1.23
   ATP + L-Aspartate + tRNA(Asp) <=> H+ + AMP + PPi + L-Aspartyl-tRNA(Asp)  (cytosol)
   Genes: NOEMGP_02940 or NOEMGP_18030

4. L-Aspartate:tRNAAsn ligase (AMP-forming), EC 6.1.1.23
   ATP + L-Aspartate + tRNA(Asn) => H+ + AMP + PPi + Asp-tRNA(Asn)  (cytosol)
   Genes: NOEMGP_02940 or NOEMGP_18030

5. asparaginyl-tRNA synthase (glutamine-hydrolysing), EC 6.3.5.6
   2 H2O + ATP + L-Glutamine + Asp-tRNA(Asn) => 2 H+ + ADP + Phosphate + L-Glutamate + L-Asparagine + tRNA(Asn)  (cytosol)
   Genes: NOEMGP_02925 and NOEMGP_02930